One subsystem of GCA_000828055.2 (dienerlab/2026_strain_course), a genome-scale metabolic model of an organism or community that the file does not name: 5 reactions.

1. glycine:oxygen oxidoreductase (deaminating), EC 1.4.3.3, 1.4.3.19
   H2O + O2 + Glycine => NH3 + H2O2 + Glyoxalate  (cytosol)
   KEGG R00366; MetaNetX MNXR100352

2. D-alanine:oxygen oxidoreductase (deaminating), EC 1.4.3.3, 1.4.3.19
   H2O + O2 + D-Alanine => NH3 + Pyruvate + H2O2  (cytosol)
   KEGG R05861; MetaNetX MNXR97134

3. sarcosine:oxygen oxidoreductase (deaminating), EC 1.4.3.3, 1.4.3.19
   H2O + O2 + Sarcosine => H2O2 + Glyoxalate + Methanamine  (cytosol)
   KEGG R05862; MetaNetX MNXR109895

4. N-ethylglycine:oxygen oxidoreductase (deaminating), EC 1.4.3.3, 1.4.3.19
   H2O + O2 + N-Ethylglycine => H2O2 + Glyoxalate + Ethylamine  (cytosol)
   KEGG R05863; MetaNetX MNXR109896

5. glycine oxidase, EC 1.4.3.3, 1.4.3.19
   O2 + Glycine => H+ + H2O2 + Iminoglycine  (cytosol)

Subsystem: glyphosate degradation II